Cardiolipin Biosynthesis CL(16:0/20:4(5Z,8Z,11Z,14Z)/20:4(5Z,8Z,11Z,14Z)/18:2(9Z,12Z)) (SMP0077527, PW078543)

Organism: Bos taurus
Category: Metabolic

Reactions:
1. NADH + Dihydroxyacetone phosphate + Hydrogen Ion => NAD + Glycerol 3-phosphate; enzyme: Glycerol-3-phosphate dehydrogenase [NAD(+)], cytoplasmic (GPD1)
2. Palmityl-CoA + Glycerol 3-phosphate => Coenzyme A + LPA(16:0/0:0); enzyme: Dihydroxyacetone phosphate acyltransferase (GNPAT)
3. Arachidonyl-CoA + LPA(16:0/0:0) => Coenzyme A + PA(16:0/20:4(5Z,8Z,11Z,14Z)); enzyme: 1-acyl-sn-glycerol-3-phosphate acyltransferase delta (AGPAT4)
4. Transport: PA(16:0/20:4(5Z,8Z,11Z,14Z)) [Mitochondrial Outer Membrane] => PA(16:0/20:4(5Z,8Z,11Z,14Z)) [Mitochondrial Inner Membrane]
5. Cytidine triphosphate + PA(16:0/20:4(5Z,8Z,11Z,14Z)) => CDP-DG(16:0/20:4(5Z,8Z,11Z,14Z)) + Pyrophosphate; enzyme: Phosphatidate cytidylyltransferase 2 (CDS2); EC 2.7.7.41
6. CDP-DG(16:0/20:4(5Z,8Z,11Z,14Z)) + Glycerol 3-phosphate => Cytidine monophosphate + PGP(16:0/20:4(5Z,8Z,11Z,14Z)); enzyme: CDP-diacylglycerol--glycerol-3-phosphate 3-phosphatidyltransferase, mitochondrial (PGS1); EC 2.7.8.5
7. Water + PGP(16:0/20:4(5Z,8Z,11Z,14Z)) => PG(16:0/20:4(5Z,8Z,11Z,14Z)) + Phosphate; enzyme: Protein tyrosine phosphatase, mitochondrial 1 (PTPMT1)
8. PG(16:0/20:4(5Z,8Z,11Z,14Z)) + CDP-DG(20:4(5Z,8Z,11Z,14Z)/18:2(9Z,12Z)) => Cytidine monophosphate + CL(16:0/20:4(5Z,8Z,11Z,14Z)/20:4(5Z,8Z,11Z,14Z)/18:2(9Z,12Z)); enzyme: CRLS1 protein (CRLS1)

Linked pathways:
Glycolysis via Dihydroxyacetone phosphate

Proteins:
Glycerol-3-phosphate dehydrogenase [NAD(+)], cytoplasmic (GPD1, Q5EA88); Phosphatidate cytidylyltransferase 2 (CDS2, A0JNC1); Dihydroxyacetone phosphate acyltransferase (GNPAT, A4IF87); CDP-diacylglycerol--glycerol-3-phosphate 3-phosphatidyltransferase, mitochondrial (PGS1, Q2KJ28); CRLS1 protein (CRLS1, A5PJS7); Protein tyrosine phosphatase, mitochondrial 1 (PTPMT1, Q2NKZ7); 1-acyl-sn-glycerol-3-phosphate acyltransferase delta (AGPAT4, Q5E9R2)

Metabolites:
Arachidonyl-CoA; CDP-DG(16:0/20:4(5Z,8Z,11Z,14Z)); CDP-DG(20:4(5Z,8Z,11Z,14Z)/18:2(9Z,12Z)); CL(16:0/20:4(5Z,8Z,11Z,14Z)/20:4(5Z,8Z,11Z,14Z)/18:2(9Z,12Z)); Coenzyme A; Cytidine monophosphate; Cytidine triphosphate; Dihydroxyacetone phosphate; Glycerol 3-phosphate; Hydrogen Ion; LPA(16:0/0:0); NAD; NADH; PA(16:0/20:4(5Z,8Z,11Z,14Z)); PG(16:0/20:4(5Z,8Z,11Z,14Z)); PGP(16:0/20:4(5Z,8Z,11Z,14Z)); Palmityl-CoA; Phosphate; Pyrophosphate; Water

Summary:
Cardiolipin (CL) is an important component of the inner mitochondrial membrane where it constitutes about 20% of the total lipid composition. It is essential for the optimal function of numerous enzymes that are involved in mitochondrial energy metabolism. (Wikipedia) Cardiolipin biosynthesis occurs mainly in the mitochondria, but there also exists an alternative synthesis route for CDP-diacylglycerol that takes place in the endoplasmic reticulum. This second route may supplement this pathway. All membrane-localized enzymes are coloured dark green in the image. First, dihydroxyacetone phosphate (or glycerone phosphate) from glycolysis is used by the cytosolic enzyme glycerol-3-phosphate dehydrogenase [NAD(+)] to synthesize sn-glycerol 3-phosphate. Second, the mitochondrial outer membrane enzyme glycerol-3-phosphate acyltransferase esterifies an acyl-group to the sn-1 position of sn-glycerol 3-phosphate to form 1-acyl-sn-glycerol 3-phosphate (lysophosphatidic acid or LPA). Third, the enzyme 1-acyl-sn-glycerol-3-phosphate acyltransferase converts LPA into phosphatidic acid (PA or 1,2-diacyl-sn-glycerol 3-phosphate) by esterifying an acyl-group to the sn-2 position of the glycerol backbone. PA is then transferred to the inner mitochondrial membrane to continue cardiolipin synthesis. Fourth, magnesium-dependent phosphatidate cytidylyltransferase catalyzes the conversion of PA into CDP-diacylglycerol. Fifth, CDP-diacylglycerol--glycerol-3-phosphate 3-phosphatidyltransferase synthesizes phosphatidylglycerophosphate (PGP). Sixth, phosphatidylglycerophosphatase and protein-tyrosine phosphatase dephosphorylates PGP to form phosphatidylglycerol (PG). Last, cardiolipin synthase catalyzes the synthesis of cardiolipin by transferring a phosphatidyl group from a second CDP-diacylglycerol to PG. It requires a divalent metal cation cofactor.